Cardiolipin Biosynthesis CL(16:0/20:4(5Z,8Z,11Z,14Z)/18:1(9Z)/20:2(11Z,14Z)) (SMP0207428)

Organism: Homo sapiens
Category: Metabolic

Summary:
Cardiolipin (CL) is an important component of the inner mitochondrial membrane where it constitutes about 20% of the total lipid composition. It is essential for the optimal function of numerous enzymes that are involved in mitochondrial energy metabolism (Wikipedia). Cardiolipin biosynthesis occurs mainly in the mitochondria, but there also exists an alternative synthesis route for CDP-diacylglycerol that takes place in the endoplasmic reticulum. This second route may supplement this pathway. All membrane-localized enzymes are coloured dark green in the image. First, dihydroxyacetone phosphate (or glycerone phosphate) from glycolysis is used by the cytosolic enzyme glycerol-3-phosphate dehydrogenase [NAD(+)] to synthesize sn-glycerol 3-phosphate. Second, the mitochondrial outer membrane enzyme glycerol-3-phosphate acyltransferase esterifies an acyl-group to the sn-1 position of sn-glycerol 3-phosphate to form 1-acyl-sn-glycerol 3-phosphate (lysophosphatidic acid or LPA). Third, the enzyme 1-acyl-sn-glycerol-3-phosphate acyltransferase converts LPA into phosphatidic acid (PA or 1,2-diacyl-sn-glycerol 3-phosphate) by esterifying an acyl-group to the sn-2 position of the glycerol backbone. PA is then transferred to the inner mitochondrial membrane to continue cardiolipin synthesis. Fourth, magnesium-dependent phosphatidate cytidylyltransferase catalyzes the conversion of PA into CDP-diacylglycerol. Fifth, CDP-diacylglycerol--glycerol-3-phosphate 3-phosphatidyltransferase synthesizes phosphatidylglycerophosphate (PGP). Sixth, phosphatidylglycerophosphatase and protein-tyrosine phosphatase dephosphorylates PGP to form phosphatidylglycerol (PG). Last, cardiolipin synthase catalyzes the synthesis of cardiolipin by transferring a phosphatidyl group from a second CDP-diacylglycerol to PG. It requires a divalent metal cation cofactor.

Proteins:
Glycerol-3-phosphate dehydrogenase [NAD(+)], cytoplasmic (GPD1, P21695); 1-Acyl-sn-glycerol-3-phosphate acyltransferase epsilon (AGPAT5, Q9NUQ2); Phosphatidate cytidylyltransferase 2 (CDS2, O95674); CDP-diacylglycerol--glycerol-3-phosphate 3-phosphatidyltransferase, mitochondrial (PGS1, Q32NB8); Phosphatidylglycerophosphatase and protein-tyrosine phosphatase 1 (PTPMT1, Q8WUK0); Cardiolipin synthase (CRLS1, Q9UJA2); Glycerol-3-phosphate acyltransferase

Genes in the diagram:
GPAM

Metabolites:
Arachidonyl-CoA; CDP-DG(16:0/20:4(5Z,8Z,11Z,14Z)); Coenzyme A; Cytidine monophosphate; Cytidine triphosphate; Dihydroxyacetone phosphate; Glycerol 3-phosphate; Hydrogen Ion; LysoPA(16:0/0:0); NAD; NADH; PA(16:0/20:4(5Z,8Z,11Z,14Z)); PG(16:0/16:0); PGP(16:0/20:4(5Z,8Z,11Z,14Z)); Phosphate; Pyrophosphate; Water

Reactions among these elements:
1. Dihydroxyacetone phosphate + NADH => Glycerol 3-phosphate + NAD; catalyst: Glycerol-3-phosphate dehydrogenase [NAD(+)], cytoplasmic (GPD1)
2. LysoPA(16:0/0:0) + Arachidonyl-CoA => PA(16:0/20:4(5Z,8Z,11Z,14Z)) + Coenzyme A; catalyst: 1-Acyl-sn-glycerol-3-phosphate acyltransferase epsilon (AGPAT5)
3. Cytidine triphosphate + PA(16:0/20:4(5Z,8Z,11Z,14Z)) => Pyrophosphate + CDP-DG(16:0/20:4(5Z,8Z,11Z,14Z)); catalyst: Phosphatidate cytidylyltransferase 2 (CDS2)
4. CDP-DG(16:0/20:4(5Z,8Z,11Z,14Z)) + Glycerol 3-phosphate => PGP(16:0/20:4(5Z,8Z,11Z,14Z)) + Cytidine monophosphate; catalyst: CDP-diacylglycerol--glycerol-3-phosphate 3-phosphatidyltransferase, mitochondrial (PGS1)

References:
PMID 16678169, PMID 21173190, PMID 22409430, PMID 18238778, PMID 16460752, PMID 24549054, PMID 7772607, PMID 14702039, PMID 17974005